One subsystem of Gut microbiome atlas model msp_0237, a genome-scale metabolic model of Roseburia sp. CAG:182 (metagenomic species pangenome msp_0237): 4 reactions.
The model file names no subsystems; reactions are grouped by the subsystem or pathway that their identifiers have in BiGG, VMH, KEGG or MetaCyc, so a group may be only a fragment of its pathway.

- NADP + Isocitrate → NADPH + CO2 + 2-Oxoglutarate in the cytosol. Isocitrate:NADP+ oxidoreductase (decarboxylating) (EC 1.1.1.42), no gene assigned.
- H2O + GSH ⇌ L-Glutamate + Cys-Gly in the cytosol. glutathione hydralase (periplasmic) (EC 2.3.2.2, 3.4.11.4), no gene assigned.
- H2O + Cys-Gly ⇌ Glycine + L-Cysteine in the cytosol. membrane alanyl aminopeptidase (EC 3.4.11.2, 3.4.11.1, 3.4.11.23, 3.4.13.3), no gene assigned.
- S-Adenosylmethioninamine + Cadaverine → H+ + 5-Methylthioadenosine + Aminopropylcadaverine in the cytosol. S-adenosylmethioninamine:cadaverine 3-aminopropyltransferase (EC 2.5.1.16), no gene assigned.

Subsystem: Glutathione metabolism